EMBL GEMs Megasphaera elsdenii 14 14: Cell Envelope Biosynthesis
Organism: Megasphaera elsdenii 14 14
89 reactions and 33 genes.
The model file names no subsystems; reactions are grouped by the subsystem or pathway that their identifiers have in BiGG, VMH, KEGG or MetaCyc, so a group may be only a fragment of its pathway.

- Acetoacetyl-ACP + H+ + NADPH ⇌ (3R)-3-Hydroxyacyl-[acyl-carrier protein] + NADP+ in the cytosol. 3-oxoacyl-[acyl-carrier-protein] reductase (n-C4:0) (EC 1.1.1.100), encoded by WP_014015040.1 or WP_054336703.1.
- (3R)-3-Hydroxyacyl-[acyl-carrier protein] → But-2-enoyl-[acyl-carrier protein] + H2O in the cytosol. 3-hydroxyacyl-[acyl-carrier-protein] dehydratase (n-C4:0) (EC 4.2.1.58), encoded by WP_014015064.1.
- But-2-enoyl-[acyl-carrier protein] + H+ + NADPH → Butyryl-ACP (n-C4:0ACP) + NADP+ in the cytosol. Enoyl-[acyl-carrier-protein] reductase (NADPH) (n-C4:0) (EC 2.3.1.86), no gene assigned.
- Butyryl-ACP (n-C4:0ACP) + H+ + Malonyl-[acyl-carrier protein] → 3-Oxohexanoyl-[acyl-carrier protein] + Acyl carrier protein + CO2 in the cytosol. 3-oxoacyl-[acyl-carrier-protein] synthase (n-C6:0) (EC 2.3.1.86), encoded by WP_014015037.1 or WP_014015042.1.
- 3-Oxohexanoyl-[acyl-carrier protein] + H+ + NADPH ⇌ (R)-3-Hydroxyhexanoyl-[acyl-carrier protein] + NADP+ in the cytosol. 3-oxoacyl-[acyl-carrier-protein] reductase (n-C6:0) (EC 2.3.1.86), encoded by WP_014015040.1 or WP_054336703.1.
- (R)-3-Hydroxyhexanoyl-[acyl-carrier protein] → H2O + Trans-Hex-2-enoyl-[acyl-carrier protein] in the cytosol. 3-hydroxyacyl-[acyl-carrier-protein] dehydratase (n-C6:0) (EC 4.2.1.59), encoded by WP_014015064.1.
- H+ + NADPH + Trans-Hex-2-enoyl-[acyl-carrier protein] → Hexanoyl-ACP (n-C6:0ACP) + NADP+ in the cytosol. Enoyl-[acyl-carrier-protein] reductase (NADPH) (n-C6:0) (EC 2.3.1.86), no gene assigned.
- H+ + Hexanoyl-ACP (n-C6:0ACP) + Malonyl-[acyl-carrier protein] → 3-Oxooctanoyl-[acyl-carrier protein] + Acyl carrier protein + CO2 in the cytosol. 3-oxoacyl-[acyl-carrier-protein] synthase (n-C8:0) (EC 2.3.1.86), encoded by WP_014015037.1 or WP_014015042.1.
- 3-Oxooctanoyl-[acyl-carrier protein] + H+ + NADPH ⇌ (R)-3-Hydroxyoctanoyl-[acyl-carrier protein] + NADP+ in the cytosol. 3-oxoacyl-[acyl-carrier-protein] reductase (n-C8:0) (EC 2.3.1.86), encoded by WP_014015040.1 or WP_054336703.1.
- (R)-3-Hydroxyoctanoyl-[acyl-carrier protein] → H2O + Trans-Oct-2-enoyl-[acyl-carrier protein] in the cytosol. 3-hydroxyacyl-[acyl-carrier-protein] dehydratase (n-C8:0) (EC 4.2.1.59), encoded by WP_014015064.1.
- H+ + NADPH + Trans-Oct-2-enoyl-[acyl-carrier protein] → NADP+ + Octanoyl-ACP (n-C8:0ACP) in the cytosol. Enoyl-[acyl-carrier-protein] reductase (NADPH) (n-C8:0) (EC 2.3.1.86), no gene assigned.
- H+ + Malonyl-[acyl-carrier protein] + Octanoyl-ACP (n-C8:0ACP) → 3-Oxodecanoyl-[acyl-carrier protein] + Acyl carrier protein + CO2 in the cytosol. 3-oxoacyl-[acyl-carrier-protein] synthase (n-C10:0) (EC 2.3.1.86), encoded by WP_014015037.1 or WP_014015042.1.
- 3-Oxodecanoyl-[acyl-carrier protein] + H+ + NADPH ⇌ (R)-3-Hydroxydecanoyl-[acyl-carrier protein] + NADP+ in the cytosol. 3-oxoacyl-[acyl-carrier-protein] reductase (n-C10:0) (EC 2.3.1.86), encoded by WP_014015040.1 or WP_054336703.1.
- (R)-3-Hydroxydecanoyl-[acyl-carrier protein] → H2O + Trans-Dec-2-enoyl-[acyl-carrier protein] in the cytosol. 3-hydroxyacyl-[acyl-carrier-protein] dehydratase (n-C10:0) (EC 4.2.1.59), encoded by WP_014015064.1.
- Trans-Dec-2-enoyl-[acyl-carrier protein] ⇌ Cis-dec-3-enoyl-[acyl-carrier protein] (n-C10:1) in the cytosol. Trans-2-decenoyl-ACP isomerase, no gene assigned.
- Cis-dec-3-enoyl-[acyl-carrier protein] (n-C10:1) + H+ + Malonyl-[acyl-carrier protein] → 3-oxo-cis-dodec-5-enoyl-[acyl-carrier protein] + Acyl carrier protein + CO2 in the cytosol. 3-oxoacyl-[acyl-carrier-protein] synthase (n-C12:1) (EC 2.3.1.41), encoded by WP_014015037.1 or WP_014015042.1.
- 3-oxo-cis-dodec-5-enoyl-[acyl-carrier protein] + H+ + NADPH → (R)-3-hydroxy-cis-dodec-5-enoyl-[acyl-carrier protein] + NADP+ in the cytosol. 3-oxoacyl-[acyl-carrier-protein] reductase (n-C12:1) (EC 1.1.1.100), encoded by WP_014015040.1 or WP_054336703.1.
- (R)-3-hydroxy-cis-dodec-5-enoyl-[acyl-carrier protein] → H2O + Trans-3-cis-5-dodecenoyl-[acyl-carrier protein] in the cytosol. 3-hydroxyacyl-[acyl-carrier-protein] dehydratase (n-C12:1) (EC 4.2.1.61), encoded by WP_014015064.1.
- H+ + NADH + Trans-3-cis-5-dodecenoyl-[acyl-carrier protein] → Cis-dodec-5-enoyl-[acyl-carrier protein] (n-C12:1) + NAD+ in the cytosol. Enoyl-[acyl-carrier-protein] reductase (NADH) (n-C12:1) (EC 1.3.1.9), no gene assigned.
- Cis-dodec-5-enoyl-[acyl-carrier protein] (n-C12:1) + H+ + Malonyl-[acyl-carrier protein] → 3-oxo-cis-myristol-7-eoyl-[acyl-carrier protein] + Acyl carrier protein + CO2 in the cytosol. 3-oxoacyl-[acyl-carrier-protein] synthase (n-C14:1) (EC 2.3.1.41), encoded by WP_014015037.1 or WP_014015042.1.
- 3-oxo-cis-myristol-7-eoyl-[acyl-carrier protein] + H+ + NADPH → (R)-3-hydroxy-cis-myristol-7-eoyl-[acyl-carrier protein] + NADP+ in the cytosol. 3-oxoacyl-[acyl-carrier-protein] reductase (n-C14:1) (EC 1.1.1.100), encoded by WP_014015040.1 or WP_054336703.1.
- (R)-3-hydroxy-cis-myristol-7-eoyl-[acyl-carrier protein] → H2O + Trans-3-cis-7-myristoleoyl-[acyl-carrier protein] in the cytosol. 3-hydroxyacyl-[acyl-carrier-protein] dehydratase (n-C14:1) (EC 4.2.1.61), encoded by WP_014015064.1.
- H+ + NADPH + Trans-3-cis-7-myristoleoyl-[acyl-carrier protein] → NADP+ + Cis-tetradec-7-enoyl-[acyl-carrier protein] (n-C14:1) in the cytosol. Enoyl-[acyl-carrier-protein] reductase (NADPH) (n-C14:1) (EC 1.3.1.10), no gene assigned.
- H+ + Malonyl-[acyl-carrier protein] + Cis-tetradec-7-enoyl-[acyl-carrier protein] (n-C14:1) → 3-oxo-cis-palm-9-eoyl-[acyl-carrier protein] + Acyl carrier protein + CO2 in the cytosol. 3-oxoacyl-[acyl-carrier-protein] synthase (n-C16:1) (EC 2.3.1.41), encoded by WP_014015037.1 or WP_014015042.1.
- 3-oxo-cis-palm-9-eoyl-[acyl-carrier protein] + H+ + NADPH → (R)-3-hydroxy-cis-palm-9-eoyl-[acyl-carrier protein] + NADP+ in the cytosol. 3-oxoacyl-[acyl-carrier-protein] reductase (n-C16:1) (EC 1.1.1.100), encoded by WP_014015040.1 or WP_054336703.1.
- (R)-3-hydroxy-cis-palm-9-eoyl-[acyl-carrier protein] → H2O + Trans-3-cis-9-palmitoleoyl-[acyl-carrier protein] in the cytosol. 3-hydroxyacyl-[acyl-carrier-protein] dehydratase (n-C16:1) (EC 4.2.1.61), encoded by WP_014015064.1.
- H+ + NADH + Trans-3-cis-9-palmitoleoyl-[acyl-carrier protein] → Cis-hexadec-9-enoyl-[acyl-carrier protein] (n-C16:1) + NAD+ in the cytosol. Enoyl-[acyl-carrier-protein] reductase (NADH) (n-C16:1) (EC 1.3.1.9), no gene assigned.
- H+ + Cis-hexadec-9-enoyl-[acyl-carrier protein] (n-C16:1) + Malonyl-[acyl-carrier protein] → 3-oxo-cis-vacc-11-enoyl-[acyl-carrier protein] + Acyl carrier protein + CO2 in the cytosol. 3-oxoacyl-[acyl-carrier-protein] synthase (n-C18:1) (EC 2.3.1.179), encoded by WP_014015037.1 or WP_014015042.1.
- 3-oxo-cis-vacc-11-enoyl-[acyl-carrier protein] + H+ + NADPH → (R)-3-hydroxy-cis-vacc-11-enoyl-[acyl-carrier protein] + NADP+ in the cytosol. 3-oxoacyl-[acyl-carrier-protein] reductase (n-C18:1) (EC 1.1.1.100), encoded by WP_014015040.1 or WP_054336703.1.
- (R)-3-hydroxy-cis-vacc-11-enoyl-[acyl-carrier protein] → H2O + Trans-3-cis-11-vacceoyl-[acyl-carrier protein] in the cytosol. 3-hydroxyacyl-[acyl-carrier-protein] dehydratase (n-C18:1) (EC 4.2.1.61), encoded by WP_014015064.1.
- H+ + NADPH + Trans-3-cis-11-vacceoyl-[acyl-carrier protein] → NADP+ + Cis-octadec-11-enoyl-[acyl-carrier protein] (n-C18:1) in the cytosol. Enoyl-[acyl-carrier-protein] reductase (NADPH) (n-C18:1) (EC 1.3.1.10), no gene assigned.
- Acyl carrier protein + ATP + Tetradecanoate (n-C14:0) → AMP + Myristoyl-ACP (n-C14:0ACP) + Diphosphate in the cytosol. Acyl-[acyl-carrier-protein] synthetase (n-C14:0) (EC 6.2.1.20), no gene assigned.
- H+ + Malonyl-[acyl-carrier protein] + Myristoyl-ACP (n-C14:0ACP) → 3-Oxohexadecanoyl-[acyl-carrier protein] + Acyl carrier protein + CO2 in the cytosol. 3-oxoacyl-[acyl-carrier-protein] synthase (n-C16:0) (EC 2.3.1.86), encoded by WP_014015037.1 or WP_014015042.1.
- 3-Oxohexadecanoyl-[acyl-carrier protein] + H+ + NADPH ⇌ R-3-hydroxypalmitoyl-[acyl-carrier protein] + NADP+ in the cytosol. 3-oxoacyl-[acyl-carrier-protein] reductase (n-C16:0) (EC 2.3.1.86), encoded by WP_014015040.1 or WP_054336703.1.
- R-3-hydroxypalmitoyl-[acyl-carrier protein] → H2O + Trans-Hexadec-2-enoyl-[acyl-carrier protein] in the cytosol. 3-hydroxyacyl-[acyl-carrier-protein] dehydratase (n-C16:0) (EC 4.2.1.59), encoded by WP_014015064.1.
- H+ + NADPH + Trans-Hexadec-2-enoyl-[acyl-carrier protein] → NADP+ + Palmitoyl-ACP (n-C16:0ACP) in the cytosol. Enoyl-[acyl-carrier-protein] reductase (NADPH) (n-C16:0) (EC 1.3.1.10), no gene assigned.
- H+ + Malonyl-[acyl-carrier protein] + Palmitoyl-ACP (n-C16:0ACP) → 3-Oxooctadecanoyl-[acyl-carrier protein] + Acyl carrier protein + CO2 in the cytosol. 3-oxoacyl-[acyl-carrier-protein] synthase (n-C18:0) (EC 2.3.1.41), encoded by WP_014015037.1 or WP_014015042.1.
- 3-Oxooctadecanoyl-[acyl-carrier protein] + H+ + NADPH ⇌ (R)-3-Hydroxyoctadecanoyl-[acyl-carrier protein] + NADP+ in the cytosol. 3-oxoacyl-[acyl-carrier-protein] reductase (n-C18:0) (EC 1.1.1.100), encoded by WP_014015040.1 or WP_054336703.1.
- (R)-3-Hydroxyoctadecanoyl-[acyl-carrier protein] → H2O + Trans-octadec-2-enoyl-[acyl-carrier protein] in the cytosol. 3-hydroxyacyl-[acyl-carrier-protein] dehydratase (n-C18:0) (EC 4.2.1.61), encoded by WP_014015064.1.
- H+ + NADH + Trans-octadec-2-enoyl-[acyl-carrier protein] → NAD+ + Octadecanoyl-ACP (n-C18:0ACP) in the cytosol. Enoyl-[acyl-carrier-protein] reductase (NADH) (n-C18:0) (EC 1.3.1.9), no gene assigned.
- Acyl carrier protein + ATP + Tetradecenoate (n-C14:1) → AMP + Diphosphate + Cis-tetradec-7-enoyl-[acyl-carrier protein] (n-C14:1) in the cytosol. Acyl-[acyl-carrier-protein] synthetase  (n-C14:1) (EC 6.2.1.20), no gene assigned.
- Acyl carrier protein + ATP + Hexadecanoate (n-C16:0) → AMP + Palmitoyl-ACP (n-C16:0ACP) + Diphosphate in the cytosol. Acyl-[acyl-carrier-protein] synthetase  (n-C16:0) (EC 6.2.1.20), no gene assigned.
- Acyl carrier protein + ATP + Hexadecenoate (n-C16:1) → AMP + Cis-hexadec-9-enoyl-[acyl-carrier protein] (n-C16:1) + Diphosphate in the cytosol. Acyl-[acyl-carrier-protein] synthetase  (n-C16:1), no gene assigned.
- Acyl carrier protein + ATP + Octadecenoate (n-C18:1) → AMP + Cis-octadec-11-enoyl-[acyl-carrier protein] (n-C18:1) + Diphosphate in the cytosol. Acyl-[acyl-carrier-protein] synthetase  (n-C18:1), no gene assigned.
- Acyl carrier protein + ATP + Octadecanoate (n-C18:0) → AMP + Octadecanoyl-ACP (n-C18:0ACP) + Diphosphate in the cytosol. Acyl-[acyl-carrier-protein] synthetase  (n-C18:0) (EC 6.2.1.20), no gene assigned.
- Acyl carrier protein + ATP + Dodecanoate (n-C12:0) → AMP + Dodecanoyl-ACP (n-C12:0ACP) + Diphosphate in the cytosol. Acyl-[acyl-carrier-protein] synthetase  (n-C12:0) (EC 6.2.1.), no gene assigned.
- Dodecanoyl-ACP (n-C12:0ACP) + H+ + Malonyl-[acyl-carrier protein] → 3-Oxotetradecanoyl-[acyl-carrier protein] + Acyl carrier protein + CO2 in the cytosol. 3-oxoacyl-[acyl-carrier-protein] synthase (n-C14:0) (EC 2.3.1.86), encoded by WP_014015037.1 or WP_014015042.1.
- 3-Oxotetradecanoyl-[acyl-carrier protein] + H+ + NADPH ⇌ (R)-3-Hydroxytetradecanoyl-[acyl-carrier protein] + NADP+ in the cytosol. 3-oxoacyl-[acyl-carrier-protein] reductase (n-C14:0) (EC 2.3.1.86), encoded by WP_014015040.1 or WP_054336703.1.
- (R)-3-Hydroxytetradecanoyl-[acyl-carrier protein] → H2O + Trans-Tetradec-2-enoyl-[acyl-carrier protein] in the cytosol. 3-hydroxyacyl-[acyl-carrier-protein] dehydratase (n-C14:0) (EC 4.2.1.59), encoded by WP_014015064.1.
- H+ + NADPH + Trans-Tetradec-2-enoyl-[acyl-carrier protein] → Myristoyl-ACP (n-C14:0ACP) + NADP+ in the cytosol. Enoyl-[acyl-carrier-protein] reductase (NADPH) (n-C14:0) (EC 2.3.1.86), no gene assigned.
- Decanoyl-ACP (n-C10:0ACP) + H+ + Malonyl-[acyl-carrier protein] → 3-Oxododecanoyl-[acyl-carrier protein] + Acyl carrier protein + CO2 in the cytosol. 3-oxoacyl-[acyl-carrier-protein] synthase (n-C12:0) (EC 2.3.1.86), encoded by WP_014015037.1 or WP_014015042.1.
- 3-Oxododecanoyl-[acyl-carrier protein] + H+ + NADPH ⇌ (R)-3-Hydroxydodecanoyl-[acyl-carrier protein] + NADP+ in the cytosol. 3-oxoacyl-[acyl-carrier-protein] reductase (n-C12:0) (EC 2.3.1.86), encoded by WP_014015040.1 or WP_054336703.1.
- (R)-3-Hydroxydodecanoyl-[acyl-carrier protein] → H2O + Trans-Dodec-2-enoyl-[acyl-carrier protein] in the cytosol. 3-hydroxyacyl-[acyl-carrier-protein] dehydratase (n-C12:0) (EC 4.2.1.59), encoded by WP_014015064.1.
- H+ + NADH + Trans-Dodec-2-enoyl-[acyl-carrier protein] → Dodecanoyl-ACP (n-C12:0ACP) + NAD+ in the cytosol. Enoyl-[acyl-carrier-protein] reductase (NADH) (n-C12:0) (EC 2.3.1.-), no gene assigned.
- 2 D-Alanine + ATP ⇌ ADP + D-Alanyl-D-alanine + H+ + Phosphate in the cytosol. D-alanine-D-alanine ligase (reversible) (EC 6.3.2.4), encoded by WP_014016125.1.
- D-Alanyl-D-alanine + ATP + UDP-N-acetylmuramoyl-L-alanyl-D-gamma-glutamyl-meso-2,6-diaminopimelate → ADP + H+ + Phosphate + UDP-N-acetylmuramoyl-L-alanyl-D-glutamyl-meso-2,6-diaminopimeloyl-D-alanyl-D-alanine in the cytosol. UDP-N-acetylmuramoyl-L-alanyl-D-glutamyl-meso-2,6-diaminopimeloyl-D-alanyl-D-alanine synthetase (EC 6.3.2.10), encoded by WP_036203748.1.
- Undecaprenyl phosphate + UDP-N-acetylmuramoyl-L-alanyl-D-glutamyl-meso-2,6-diaminopimeloyl-D-alanyl-D-alanine → Undecaprenyl-diphospho-N-acetylmuramoyl-L-alanyl-D-glutamyl-meso-2,6-diaminopimeloyl-D-alanyl-D-alanine + UMP in the cytosol. Phospho-N-acetylmuramoyl-pentapeptide-transferase (meso-2,6-diaminopimelate) (EC 2.7.8.13), encoded by WP_014016121.1.
- UDP-N-acetyl-D-glucosamine + Undecaprenyl-diphospho-N-acetylmuramoyl-L-alanyl-D-glutamyl-meso-2,6-diaminopimeloyl-D-alanyl-D-alanine → H+ + Undecaprenyl-diphospho-N-acetylmuramoyl-(N-acetylglucosamine)-L-ala-D-glu-meso-2,6-diaminopimeloyl-D-ala-D-ala + UDP in the cytosol. UDP-N-acetylglucosamine-N-acetylmuramyl-(pentapeptide)pyrophosphoryl-undecaprenol N-acetylglucosamine transferase (EC 2.4.1.227), encoded by WP_014016123.1 or WP_014016737.1.
- H2O + Hexanoyl-CoA (n-C6:0CoA) → CoA + H+ + Hexanoate (n-C6:0) in the cytosol. Fatty-acid-CoA thioesterase (hexanoate), no gene assigned.
- ATP [cytosol] + CoA [cytosol] + H+ [periplasm] + Tetradecenoate (n-C14:1) [periplasm] → AMP [cytosol] + H+ [cytosol] + Diphosphate [cytosol] + Tetradecenoyl-CoA (n-C14:1CoA) [cytosol]. Fatty-acid-CoA ligase (tetradecenoate transport via vectoral Co-A coupling), no gene assigned.
- H2O + Tetradecenoyl-CoA (n-C14:1CoA) → CoA + H+ + Tetradecenoate (n-C14:1) in the cytosol. Fatty-acid-CoA thioesterase (tetradecenoate), no gene assigned.
- ATP [cytosol] + CoA [cytosol] + H+ [periplasm] + Hexadecenoate (n-C16:1) [periplasm] → AMP [cytosol] + H+ [cytosol] + Hexadecenoyl-CoA (n-C16:1CoA) [cytosol] + Diphosphate [cytosol]. Fatty-acid-CoA ligase (hexadecenoate transport via vectoral Co-A coupling), no gene assigned.
- H2O + Hexadecenoyl-CoA (n-C16:1CoA) → CoA + H+ + Hexadecenoate (n-C16:1) in the cytosol. Fatty-acid-CoA thioesterase (hexadecenoate), no gene assigned.
- Acetyl-CoA + D-Glucosamine 1-phosphate → N-Acetyl-D-glucosamine 1-phosphate + CoA + H+ in the cytosol. Glucosamine-1-phosphate N-acetyltransferase (EC 2.3.1.157), encoded by WP_014015236.1.
- N-Acetyl-D-glucosamine 1-phosphate + H+ + UTP → Diphosphate + UDP-N-acetyl-D-glucosamine in the cytosol. UDP-N-acetylglucosamine diphosphorylase (EC 2.7.7.23), encoded by WP_014015236.1.
- UDP-N-acetyl-D-glucosamine + Undecaprenyl phosphate → UMP + Undecaprenyl diphospho N-acetyl-glucosamine in the cytosol. UDP-N-acetylglucosamine:undecaprenylphosphate N-acetylglucosamine -1-phosphate transferase, no gene assigned.
- Phosphoenolpyruvate + UDP-N-acetyl-D-glucosamine → Phosphate + UDP-N-acetyl-3-O-(1-carboxyvinyl)-D-glucosamine in the cytosol. UDP-N-acetylglucosamine 1-carboxyvinyltransferase (EC 2.5.1.7), encoded by WP_014015864.1.
- H+ + NADPH + UDP-N-acetyl-3-O-(1-carboxyvinyl)-D-glucosamine → NADP+ + UDP-N-acetylmuramate in the cytosol. UDP-N-acetylenolpyruvoylglucosamine reductase (EC 1.3.1.98), encoded by WP_014016446.1.
- L-Alanine + ATP + UDP-N-acetylmuramate → ADP + H+ + Phosphate + UDP-N-acetylmuramoyl-L-alanine in the cytosol. UDP-N-acetylmuramoyl-L-alanine synthetase (EC 6.3.2.8), encoded by WP_054336326.1.
- ATP + D-Glutamate + UDP-N-acetylmuramoyl-L-alanine → ADP + H+ + Phosphate + UDP-N-acetylmuramoyl-L-alanyl-D-glutamate in the cytosol. UDP-N-acetylmuramoyl-L-alanyl-D-glutamate synthetase (EC 6.3.2.9), encoded by WP_014016122.1.
- Meso-2,6-Diaminoheptanedioate + ATP + UDP-N-acetylmuramoyl-L-alanyl-D-glutamate → ADP + H+ + Phosphate + UDP-N-acetylmuramoyl-L-alanyl-D-gamma-glutamyl-meso-2,6-diaminopimelate in the cytosol. UDP-N-acetylmuramoyl-L-alanyl-D-glutamyl-meso-2,6-diaminopimelate synthetase (EC 6.3.2.13), encoded by WP_014016119.1.
- DTTP + D-Glucose 1-phosphate + H+ → DTDPglucose + Diphosphate in the cytosol. Glucose-1-phosphate thymidylyltransferase (EC 2.7.7.24), encoded by WP_027895645.1.
- DTDPglucose → DTDP-4-dehydro-6-deoxy-D-glucose + H2O in the cytosol. DTDPglucose 4,6-dehydratase (EC 4.2.1.46), encoded by WP_054336487.1.
- DTDP-4-dehydro-6-deoxy-D-glucose → DTDP-4-dehydro-6-deoxy-L-mannose in the cytosol. DTDP-4-dehydrorhamnose 3,5-epimerase (EC 5.1.3.13), encoded by WP_054336489.1.
- DTDP-4-dehydro-6-deoxy-L-mannose + H+ + NADPH → DTDP-L-rhamnose + NADP+ in the cytosol. DTDP-4-dehydrorhamnose reductase (EC 1.1.1.133), encoded by WP_054336488.1.
- D-Glucose 1-phosphate + H+ + UTP → Diphosphate + UDPglucose in the cytosol. UTP-glucose-1-phosphate uridylyltransferase (irreversible) (EC 2.7.7.9), encoded by WP_054336450.1 or WP_054336953.1.
- H2O + 2 NAD+ + UDPglucose → 3 H+ + 2 NADH + UDP-D-glucuronate in the cytosol. UDPglucose 6-dehydrogenase (EC 1.1.1.22), encoded by WP_054336562.1.
- D-Fructose 6-phosphate + L-Glutamine → D-Glucosamine 6-phosphate + L-Glutamate in the cytosol. Glutamine-fructose-6-phosphate transaminase (EC 2.6.1.16), encoded by WP_022497847.1.
- D-Glucosamine 1-phosphate ⇌ D-Glucosamine 6-phosphate in the cytosol. Phosphoglucosamine mutase (EC 5.4.2.10), encoded by WP_022497846.1 or WP_022497980.1.
- D-Glutamate ⇌ L-Glutamate in the cytosol. Glutamate racemase (EC 5.1.1.3), encoded by WP_014016731.1.
- H2O + Two disacharide linked murein units, pentapeptide crosslinked tetrapeptide (A2pm->D-ala) (middle of chain) → D-Alanine + Two disacharide linked murein units, tetrapeptide corsslinked tetrapeptide (A2pm->D-ala) (middle of chain) in the extracellular space. Murein D,D-carboxypeptidase (murein5px4p) (periplasm) (EC 3.4.16.4), encoded by WP_054336057.1 or WP_054336896.1.
- H2O + Three disacharide linked murein units (pentapeptide crosslinked tetrapeptide (A2pm->D-ala) tetrapeptide corsslinked tetrapeptide (A2pm->D-ala)) (middle of chain) → D-Alanine + Three disacharide linked murein units (tetrapeptide crosslinked tetrapeptide (A2pm->D-ala) & tetrapeptide corsslinked tetrapeptide (A2pm->D-ala)) (middle of chain) in the extracellular space. Murein D,D-carboxypeptidase (murein5px4px4p) (periplasm) (EC 3.4.16.4), encoded by WP_054336057.1 or WP_054336896.1.
- H2O + Two linked disacharide pentapeptide murein units (uncrosslinked, middle of chain) → D-Alanine + Two linked disacharide pentapeptide and tetrapeptide murein units (uncrosslinked, middle of chain) in the extracellular space. Murein D,D-carboxypeptidase (murein5p5p) (periplasm) (EC 3.4.16.4), encoded by WP_054336057.1 or WP_054336896.1.
- H2O + Two linked disacharide pentapeptide and tetrapeptide murein units (uncrosslinked, middle of chain) → D-Alanine + Two linked disacharide tetrapeptide murein units (uncrosslinked, middle of chain) in the extracellular space. Murein D,D-carboxypeptidase (murein5p4p) (periplasm) (EC 3.4.16.4), encoded by WP_054336057.1 or WP_054336896.1.
- H2O + Two linked disacharide pentapeptide and tripeptide murein units (uncrosslinked, middle of chain) → D-Alanine + Two linked disacharide tetrapeptide and tripeptide murein units (uncrosslinked, middle of chain) in the extracellular space. Murein D,D-carboxypeptidase (murein5p3p) (periplasm) (EC 3.4.16.4), encoded by WP_054336057.1 or WP_054336896.1.
- H2O + Undecaprenyl diphosphate → H+ + Phosphate + Undecaprenyl phosphate in the cytosol. Undecaprenyl-diphosphatase, encoded by WP_014015099.1 or WP_071884202.1.
- Undecaprenyl phosphate + Uridine 5''-diphospho-{beta}-4-deoxy-4-amino-L-arabinose → Undecaprenyl phosphate-4-amino-4-deoxy-L-arabinose + UDP in the cytosol. Undecaprenyl phosphate 4-amino-4-deoxy L-arabinose synthase, encoded by WP_022497869.1.
- H2O + Undecaprenyl diphosphate → H+ + Phosphate + Undecaprenyl phosphate in the periplasm. Undecaprenyl-diphosphatase (periplasm), encoded by WP_014015099.1 or WP_071884202.1.
- UDPgalactose → UDP-D-galacto-1,4-furanose in the cytosol. UDPgalactopyranose mutase (EC 5.4.99.9), encoded by WP_027895686.1.

Genes: WP_014015064.1, WP_014015040.1, WP_054336703.1, WP_014015037.1, WP_014015042.1, WP_014016125.1, WP_014015236.1, WP_027895645.1, WP_054336450.1, WP_054336953.1, WP_022497847.1, WP_014016731.1, WP_054336057.1, WP_054336896.1, WP_014016121.1, WP_022497846.1, WP_022497980.1, WP_054336489.1, WP_054336488.1, WP_054336487.1, WP_014016119.1, WP_014015864.1, WP_014016123.1, WP_014016737.1, WP_014016122.1, WP_054336326.1, WP_014016446.1, WP_014015099.1, WP_071884202.1, WP_027895686.1, WP_054336562.1, WP_036203748.1, WP_022497869.1